Ether lipid metabolism - Virgibacillus sp. SK37
KEGG pathway vir00565
Organism: Virgibacillus sp. SK37 (Prokaryotes > Bacteria > Bacilli > Virgibacillus)
The steps and any description are KEGG's general ones. This genome's genes are matched to them by orthology.
Class: Metabolism > Lipid metabolism

Reactions:
1-(1-Alkenyl)-sn-glycero-3-phosphocholine => sn-Glycero-3-phosphocholine. 1-(1-Alkenyl)-sn-glycero-3-phosphocholine + H2O <=> Aldehyde + sn-Glycero-3-phosphocholine (R02745, EC 3.3.2.2). Catalysed by alkenylglycerophosphocholine hydrolase: X953_18400.
sn-Glycero-3-phosphoethanolamine => 1-(1-Alkenyl)-sn-glycero-3-phosphoethanolamine. 1-(1-Alkenyl)-sn-glycero-3-phosphoethanolamine + H2O <=> Aldehyde + sn-Glycero-3-phosphoethanolamine (R03415, EC 3.3.2.2). Catalysed by alkenylglycerophosphocholine hydrolase: X953_18400.
